One subsystem of Shigella_3 (cgj-tang/MAMBO_MCMC_run), a genome-scale metabolic model of Shigella sonnei Ss046: 24 reactions and 42 genes.
The model file names no subsystems; reactions are grouped by the subsystem or pathway that their identifiers have in BiGG, VMH, KEGG or MetaCyc, so a group may be only a fragment of its pathway.

- ATP + Oxaloacetate => ADP + CO2 + Phosphoenolpyruvate in the cytosol_0. ATP oxaloacetate carboxy lyase transphosphorylatingphosphoenolpyruvate forming (EC 4.1.1.49), encoded by fig|300269.12.peg.4178.
- Oxaloacetate + ITP <=> CO2 + Phosphoenolpyruvate + IDP in the cytosol_0. ITP oxaloacetate carboxy lyase adding ITP phosphoenolpyruvate forming (EC 4.1.1.32), encoded by fig|300269.12.peg.4471.
- ATP + Pyruvate <=> ADP + Phosphoenolpyruvate + H+ in the cytosol_0. ATP pyruvate 2 O phosphotransferase (EC 2.7.1.40), encoded by (fig|300269.12.peg.1538) or (fig|300269.12.peg.1772).
- 2-Phospho-D-glycerate <=> H2O + Phosphoenolpyruvate in the cytosol_0. 2 phospho D glycerate hydro lyase phosphoenolpyruvate forming (EC 4.2.1.11), encoded by (fig|300269.12.peg.3506) or (fig|300269.12.peg.2792).
- H2O + Salicin-6P => beta-D-Glucose 6-phosphate + Saligenin in the cytosol_0. Salicin 6-phosphate glucohydrolase (EC 3.2.1.86), encoded by ((fig|300269.12.peg.1904) or (fig|300269.12.peg.4659) or (fig|300269.12.peg.4657) or (fig|300269.12.peg.3409) or (fig|300269.12.peg.3634)) or ((fig|300269.12.peg.1904) or (fig|300269.12.peg.3634) or (fig|300269.12.peg.3409) or (fig|300269.12.peg.4659) or (fig|300269.12.peg.4657)).
- beta-D-Glucose 6-phosphate <=> D-fructose-6-phosphate in the cytosol_0. beta-D-Glucose 6-phosphate ketol-isomerase (EC 5.3.1.9), encoded by fig|300269.12.peg.4976.
- ATP + beta-D-Glucose <=> ADP + H+ + beta-D-Glucose 6-phosphate in the cytosol_0. ATP beta D glucose 6 phosphotransferase (EC 2.7.1.1, 2.7.1.2), encoded by fig|300269.12.peg.2991.
- D-glucose-6-phosphate <=> beta-D-Glucose 6-phosphate in the cytosol_0. alpha-D-Glucose 6-phosphate ketol-isomerase (EC 5.1.3.15, 5.3.1.9), encoded by fig|300269.12.peg.4976.
- Oxaloacetate + GTP => CO2 + GDP + Phosphoenolpyruvate in the cytosol_0. GTP oxaloacetate carboxy lyase adding GTPphosphoenolpyruvate forming (EC 4.1.1.32), encoded by fig|300269.12.peg.4471.
- NAD + L-Lactate <=> NADH + Pyruvate + H+ in the cytosol_0. (S)-Lactate:NAD+ oxidoreductase (EC 1.1.1.27), encoded by (fig|300269.12.peg.4509) or (fig|300269.12.peg.4509).
- Pyruvate + TPP + H+ => CO2 + 2-Hydroxyethyl-ThPP in the cytosol_0. pyruvate thiamin diphosphate acetaldehydetransferase decarboxylating (EC 1.2.4.1, 2.2.1.6, 4.1.1.1), encoded by (((fig|300269.12.peg.4306) or (fig|300269.12.peg.4683) or (fig|300269.12.peg.102)) and ((fig|300269.12.peg.4305) or (fig|300269.12.peg.4684) or (fig|300269.12.peg.103))) or (fig|300269.12.peg.141).
- Lipoamide + 2-Hydroxyethyl-ThPP <=> TPP + S-Acetyldihydrolipoamide in the cytosol_0. 2-(alpha-Hydroxyethyl)thiamine diphosphate:lipoamide (EC 1.2.4.1), encoded by fig|300269.12.peg.141.
- Acetyl-CoA + Dihydrolipoamide <=> CoA + S-Acetyldihydrolipoamide in the cytosol_0. acetyl-CoA:enzyme N6-(dihydrolipoyl)lysine S-acetyltransferase (EC 2.3.1.12), encoded by fig|300269.12.peg.142.
- 2 H+ + 2 Glucose-1-phosphate <=> D-Glucose + alpha-D-glucose-1,6-biphosphate in the cytosol_0. D-Glucose-1-phosphate:D-glucose-1-phosphate 6-phosphotransferase (EC 2.7.1.41), encoded by fig|300269.12.peg.4599.
- D-Glucose <=> beta-D-Glucose in the cytosol_0. D glucose 1 epimerase (EC 5.1.3.3), encoded by ((fig|300269.12.peg.4811) or (fig|300269.12.peg.805)) or (fig|300269.12.peg.808).
- H2O + Arbutin-6P => Quinol + beta-D-Glucose 6-phosphate in the cytosol_0. Arbutin 6-phosphate glucohydrolase (EC 3.2.1.86), encoded by ((fig|300269.12.peg.1904) or (fig|300269.12.peg.4659) or (fig|300269.12.peg.4657) or (fig|300269.12.peg.3409) or (fig|300269.12.peg.3634)) or ((fig|300269.12.peg.1904) or (fig|300269.12.peg.3634) or (fig|300269.12.peg.3409) or (fig|300269.12.peg.4659) or (fig|300269.12.peg.4657)).
- 2-Phospho-D-glycerate <=> 3-Phosphoglycerate in the cytosol_0. 2-Phospho-D-glycerate 2,3-phosphomutase (EC 5.4.2.1, 5.4.2.11, 5.4.2.12), encoded by ((fig|300269.12.peg.5391) or (fig|300269.12.peg.804)) or (fig|300269.12.peg.4501).
- ATP + 3-Phosphoglycerate <=> ADP + 1,3-Bisphospho-D-glycerate in the cytosol_0. ATP:3-phospho-D-glycerate 1-phosphotransferase (EC 2.7.2.3), encoded by fig|300269.12.peg.3664.
- NAD + Phosphate + Glyceraldehyde3-phosphate <=> NADH + H+ + 1,3-Bisphospho-D-glycerate in the cytosol_0. D-Glyceraldehyde-3-phosphate:NAD+ oxidoreductase(phosphorylating) (EC 1.2.1.12, 1.2.1.59), encoded by (fig|300269.12.peg.2077) or (fig|300269.12.peg.1648).
- H+ + 1,3-Bisphospho-D-glycerate <=> DPG in the cytosol_0. 3 phospho D glycerate 1 2 phosphomutase (EC 5.4.2.1, 5.4.2.4), encoded by fig|300269.12.peg.2532.
- NADPH + H+ + 1,3-Bisphospho-D-glycerate => NADP + Phosphate + Glyceraldehyde3-phosphate in the cytosol_0. D-Glyceraldehyde-3-phosphate:NADP+ oxidoreductase(phosphorylating) (EC 1.2.1.13, 1.2.1.59), encoded by fig|300269.12.peg.3352.
- Glyceraldehyde3-phosphate <=> Glycerone-phosphate in the cytosol_0. D glyceraldehyde 3 phosphate aldose ketose isomerase (EC 5.3.1.1), encoded by fig|300269.12.peg.4855.
- NAD + Ethanol <=> NADH + H+ + Acetaldehyde in the cytosol_0. Ethanol:NAD+ oxidoreductase (EC 1.1.1.1, 1.1.1.71), encoded by ((fig|300269.12.peg.4808) or (fig|300269.12.peg.1973) or (fig|300269.12.peg.2349) or (fig|300269.12.peg.352) or (fig|300269.12.peg.5281)) or ((fig|300269.12.peg.352) or (fig|300269.12.peg.5281) or (fig|300269.12.peg.4808) or (fig|300269.12.peg.1973) or (fig|300269.12.peg.2349)).
- Glucose-1-phosphate <=> D-glucose-6-phosphate in the cytosol_0. alpha-D-Glucose 1-phosphate 1,6-phosphomutase (EC 5.4.2.2, 5.4.2.5), encoded by (fig|300269.12.peg.737) or (fig|300269.12.peg.2200).

Genes: fig|300269.12.peg.4178, fig|300269.12.peg.141, fig|300269.12.peg.4471, fig|300269.12.peg.1538, fig|300269.12.peg.1772, fig|300269.12.peg.1904, fig|300269.12.peg.4659, fig|300269.12.peg.4657, fig|300269.12.peg.3409, fig|300269.12.peg.3634, fig|300269.12.peg.2077, fig|300269.12.peg.1648, fig|300269.12.peg.4976, fig|300269.12.peg.4509, fig|300269.12.peg.4855, fig|300269.12.peg.142, fig|300269.12.peg.2991, fig|300269.12.peg.4599, fig|300269.12.peg.3664, fig|300269.12.peg.5391, fig|300269.12.peg.804, fig|300269.12.peg.4501, fig|300269.12.peg.4808, fig|300269.12.peg.1973, fig|300269.12.peg.2349, fig|300269.12.peg.352, fig|300269.12.peg.5281, fig|300269.12.peg.4306, fig|300269.12.peg.4683, fig|300269.12.peg.102, fig|300269.12.peg.4305, fig|300269.12.peg.4684, fig|300269.12.peg.103, fig|300269.12.peg.3506, fig|300269.12.peg.2792, fig|300269.12.peg.2532, fig|300269.12.peg.3352, fig|300269.12.peg.737, fig|300269.12.peg.2200, fig|300269.12.peg.4811, fig|300269.12.peg.805, fig|300269.12.peg.808

Subsystem: Glycolysis / Gluconeogenesis